One subsystem of Bacteroides_34 (cgj-tang/MAMBO_MCMC_run), a genome-scale metabolic model of an organism or community that the file does not name: 54 reactions and 42 genes.
The model file names no subsystems; reactions are grouped by the subsystem or pathway that their identifiers have in BiGG, VMH, KEGG or MetaCyc, so a group may be only a fragment of its pathway.

1. Ribonucleotide reductase: ATP, EC 1.17.4.2
   ATP + trdrd => H2O + dATP + trdox  (cytosol_0)
   Genes: (kb|g.2291.peg.3244) or (kb|g.2291.peg.3357)

2. ATP:nucleoside-diphosphate phosphatransferase, EC 2.7.4.6
   ATP + dADP <=> ADP + dATP  (cytosol_0)
   Genes: kb|g.2291.peg.3214

3. ATP:sulfate adenylyltransferase, EC 2.7.7.4
   ATP + Sulfate + H+ <=> PPi + APS  (cytosol_0)
   Genes: (kb|g.2291.peg.2613) or (kb|g.2291.peg.2279)

4. ATP:adenylylsulfate 3'-phosphotransferase, EC 2.7.1.25
   ATP + APS <=> ADP + 3-phosphoadenylylsulfate  (cytosol_0)
   Genes: kb|g.2291.peg.2808

5. ATP:GTP 3'-pyrophosphotransferase, EC 2.7.6.5
   ATP + GTP <=> AMP + Guanosine 5'-triphosphate,3'-diphosphate  (cytosol_0)
   Genes: (kb|g.2291.peg.3520) or (kb|g.2291.peg.4201)

6. Guanosine-3',5'-bis(diphosphate) 3'-pyrophosphohydrolase, EC 3.1.7.2
   H2O + Guanosine 3',5'-bis(diphosphate) => PPi + GDP  (cytosol_0)
   Genes: kb|g.2291.peg.3520

7. Ribonucleotide reductase: ADP, EC 1.17.4.1
   ADP + trdrd => H2O + dADP + trdox  (cytosol_0)
   Genes: (kb|g.2291.peg.4157) or (kb|g.2291.peg.4244)

8. ATP:AMP phosphotransferase, EC 2.7.4.11, 2.7.4.3
   ATP + dAMP <=> ADP + dADP  (cytosol_0)
   Genes: (kb|g.2291.peg.3868) or (kb|g.2291.peg.3792)

9. IMP 1,2-hydrolase (decyclizing), EC 2.1.2.3, 3.5.4.10
   H2O + IMP <=> FAICAR  (cytosol_0)
   Genes: (kb|g.2291.peg.2941) and ((kb|g.2291.peg.3184) or (kb|g.2291.peg.2941))

10. 10-Formyltetrahydrofolate:5'-phosphoribosyl-5-amino-4-, EC 2.1.2.3
   10-Formyltetrahydrofolate + AICAR <=> Tetrahydrofolate + FAICAR  (cytosol_0)
   Genes: (kb|g.2291.peg.2941) and ((kb|g.2291.peg.3184) or (kb|g.2291.peg.2941))

11. 10-Formyltetrahydrofolate:5'-phosphoribosylglycinamide, EC 2.1.2.2
   10-Formyltetrahydrofolate + GAR <=> H+ + Tetrahydrofolate + N-Formyl-GAR  (cytosol_0)
   Genes: kb|g.2291.peg.1090

12. 5'-Phosphoribosylformylglycinamide:L-glutamine amido-ligase, EC 6.3.5.3
   H2O + ATP + L-Glutamine + N-Formyl-GAR => ADP + Phosphate + L-Glutamate + H+ + 5'-Phosphoribosylformylglycinamidine  (cytosol_0)
   Genes: unknown gene and (kb|g.2291.peg.774) and (kb|g.2291.peg.774)

13. 2-(Formamido)-N1-(5-phosphoribosyl)acetamidine cyclo-ligase, EC 6.3.3.1
   ATP + 5'-Phosphoribosylformylglycinamidine <=> ADP + Phosphate + H+ + AIR  (cytosol_0)
   Genes: kb|g.2291.peg.728

14. 2'-Deoxyadenosine 5'-monophosphate phosphohydrolase, EC 3.1.3.5
   H2O + dAMP => Phosphate + H+ + Deoxyadenosine  (cytosol_0)
   Genes: (kb|g.2291.peg.4074) or (kb|g.2291.peg.44) or (kb|g.2291.peg.377)

15. Deoxyadenosine:orthophosphate ribosyltransferase, EC 2.4.2.1
   Phosphate + H+ + Deoxyadenosine <=> Adenine + deoxyribose-1-phosphate  (cytosol_0)
   Genes: (kb|g.2291.peg.3051) or (kb|g.2291.peg.2449)

16. Adenosine:orthophosphate ribosyltransferase, EC 2.4.2.1
   Phosphate + H+ + Adenosine <=> Adenine + Ribose 1-phosphate  (cytosol_0)
   Genes: (kb|g.2291.peg.3051) or (kb|g.2291.peg.2449)

17. AMP phosphoribohydrolase, EC 3.2.2.4
   H2O + AMP <=> ribose-5-phosphate + Adenine  (cytosol_0)
   Genes: kb|g.2291.peg.1106

18. AMP:pyrophosphate phosphoribosyltransferase, EC 2.4.2.7, 2.4.2.8
   PRPP + Adenine => PPi + AMP  (cytosol_0)
   Genes: kb|g.2291.peg.2830

19. Xanthosine:orthophosphate ribosyltransferase, EC 2.4.2.-, 2.4.2.1
   Phosphate + H+ + Xanthosine <=> XAN + Ribose 1-phosphate  (cytosol_0)
   Genes: (kb|g.2291.peg.3051) or (kb|g.2291.peg.2449)

20. XMP:pyrophosphate phosphoribosyltransferase, EC 2.4.2.22, 2.4.2.8
   PRPP + XAN => PPi + XMP  (cytosol_0)
   Genes: kb|g.2291.peg.679

21. Xanthosine-5'-phosphate:L-glutamine amido-ligase (AMP-forming), EC 6.3.5.2
   H2O + ATP + L-Glutamine + XMP => PPi + AMP + L-Glutamate + H+ + GMP  (cytosol_0)
   Genes: (kb|g.2291.peg.2105) or (kb|g.2291.peg.872) or (kb|g.2291.peg.2512)

22. ATP:(d)GMP phosphotransferase, EC 2.7.4.8
   ATP + GMP <=> ADP + GDP  (cytosol_0)
   Genes: kb|g.2291.peg.3080

23. Guanosine 5'-monophosphate phosphohydrolase, EC 3.1.3.5
   H2O + GMP => Phosphate + H+ + Guanosine  (cytosol_0)
   Genes: (kb|g.2291.peg.4074) or (kb|g.2291.peg.44) or (kb|g.2291.peg.377)

24. guanosine:orthophosphate ribosyltransferase, EC 2.4.2.1, 2.4.2.15
   Phosphate + H+ + Guanosine <=> Guanine + Ribose 1-phosphate  (cytosol_0)
   Genes: (kb|g.2291.peg.3051) or (kb|g.2291.peg.2449)

25. Deoxyguanosine:orthophosphate ribosyltransferase, EC 2.4.2.1, 2.4.2.4
   Phosphate + H+ + Deoxyguanosine <=> Guanine + deoxyribose-1-phosphate  (cytosol_0)
   Genes: (kb|g.2291.peg.3051) or (kb|g.2291.peg.2449)

26. Guanine aminohydrolase, EC 3.5.4.3
   H2O + H+ + Guanine => NH3 + XAN  (cytosol_0)
   Genes: kb|g.2291.peg.3980

27. Deoxyinosine:orthophosphate ribosyltransferase, EC 2.4.2.1, 2.4.2.4
   Phosphate + H+ + Deoxyinosine <=> HYXN + deoxyribose-1-phosphate  (cytosol_0)
   Genes: (kb|g.2291.peg.3051) or (kb|g.2291.peg.2449)

28. inosine:orthophosphate ribosyltransferase, EC 2.4.2.1, 2.4.2.15
   Phosphate + H+ + Inosine <=> HYXN + Ribose 1-phosphate  (cytosol_0)
   Genes: (kb|g.2291.peg.3051) or (kb|g.2291.peg.2449)

29. IMP:NAD+ oxidoreductase, EC 1.1.1.205
   H2O + NAD + IMP <=> NADH + H+ + XMP  (cytosol_0)
   Genes: kb|g.2291.peg.2569

30. Xanthosine 5'-phosphate phosphohydrolase, EC 3.1.3.5
   H2O + XMP => Phosphate + H+ + Xanthosine  (cytosol_0)
   Genes: (kb|g.2291.peg.4074) or (kb|g.2291.peg.44) or (kb|g.2291.peg.377)

31. 2',3'-Cyclic AMP 3'-nucleotidohydrolase, EC 3.1.4.16
   H2O + 2',3'-Cyclic AMP => 3'-AMP  (cytosol_0)
   Genes: (kb|g.2291.peg.4074) or (kb|g.2291.peg.3387)

32. 1-(5-Phosphoribosyl)-5-amino-4-carboxyimidazole:L-aspartate ligase, EC 6.3.2.6
   ATP + L-Aspartate + 5'-Phosphoribosyl-4-carboxy-5-aminoimidazole => ADP + Phosphate + 2 H+ + SAICAR  (cytosol_0)
   Genes: kb|g.2291.peg.134

33. 1-(5'-Phosphoribosyl)-5-amino-4-(N-succinocarboxamide)-imidazole, EC 4.3.2.2
   SAICAR <=> Fumarate + AICAR  (cytosol_0)
   Genes: kb|g.2291.peg.3164

34. N6-(1,2-Dicarboxyethyl)AMP AMP-lyase, EC 4.3.2.2
   Adenylosuccinate <=> AMP + Fumarate  (cytosol_0)
   Genes: kb|g.2291.peg.3164

35. ADPribose ribophosphohydrolase, EC 3.6.1.-, 3.6.1.13, 3.6.1.21
   H2O + ADPribose => AMP + ribose-5-phosphate  (cytosol_0)
   Genes: kb|g.2291.peg.1965

36. ATP:nucleoside-diphosphate phosphatransferase, EC 2.7.4.6
   ATP + IDP <=> ADP + ITP  (cytosol_0)
   Genes: kb|g.2291.peg.3214

37. 2',3'-Cyclic GMP 3'-nucleotidohydrolase, EC 3.1.4.16
   H2O + 2',3'-Cyclic GMP => Gp  (cytosol_0)
   Genes: (kb|g.2291.peg.4074) or (kb|g.2291.peg.3387)

38. Ribonucleotide reductase: GTP, EC 1.17.4.2
   GTP + trdrd => H2O + dGTP + trdox  (cytosol_0)
   Genes: (kb|g.2291.peg.3244) or (kb|g.2291.peg.3357)

39. dGTP triphosphohydrolase, EC 3.1.5.1
   H2O + dGTP <=> H+ + Deoxyguanosine + Triphosphate  (cytosol_0)
   Genes: (kb|g.2291.peg.2216) or (kb|g.2291.peg.636)

40. ATP:nucleoside-diphosphate phosphatransferase, EC 2.7.4.6
   ATP + dGDP <=> ADP + dGTP  (cytosol_0)
   Genes: kb|g.2291.peg.3214

41. 5-Phosphoribosylamine:pyrophosphate phosphoribosyltransferase, EC 2.4.2.14
   H2O + L-Glutamine + PRPP => PPi + L-Glutamate + 5-Phosphoribosylamine  (cytosol_0)
   Genes: (kb|g.2291.peg.2774) or (kb|g.2291.peg.468)

42. 5-Phospho-D-ribosylamine:glycine ligase (ADP-forming), EC 6.3.4.13
   ATP + Glycine + 5-Phosphoribosylamine => ADP + Phosphate + H+ + GAR  (cytosol_0)
   Genes: kb|g.2291.peg.1853

43. ATP:AMP phosphotransferase, EC 2.7.4.3
   ATP + AMP <=> 2 ADP  (cytosol_0)
   Genes: (kb|g.2291.peg.3868) or (kb|g.2291.peg.3792)

44. 1-(5-Phospho-D-ribosyl)-5-amino-4-imidazolecarboxylate carboxy-lyase, EC 4.1.1.21
   H+ + 5'-Phosphoribosyl-4-carboxy-5-aminoimidazole => CO2 + AIR  (cytosol_0)
   Genes: kb|g.2291.peg.2452

45. Ribonucleotide reductase: GDP, EC 1.17.4.1
   GDP + trdrd => H2O + dGDP + trdox  (cytosol_0)
   Genes: (kb|g.2291.peg.4157) or (kb|g.2291.peg.4244)

46. ATP:(d)GMP phosphotransferase, EC 2.7.4.12, 2.7.4.8
   ATP + dGMP <=> ADP + dGDP  (cytosol_0)
   Genes: kb|g.2291.peg.3080

47. IMP:L-aspartate ligase (GDP-forming), EC 6.3.4.4
   GTP + L-Aspartate + IMP => Phosphate + GDP + 2 H+ + Adenylosuccinate  (cytosol_0)
   Genes: kb|g.2291.peg.3260

48. 2'-Deoxyguanosine 5'-monophosphate phosphohydrolase, EC 3.1.3.5
   H2O + dGMP => Phosphate + H+ + Deoxyguanosine  (cytosol_0)
   Genes: (kb|g.2291.peg.4074) or (kb|g.2291.peg.44) or (kb|g.2291.peg.377)

49. Adenosine 5'-monophosphate phosphohydrolase, EC 3.1.3.5
   H2O + AMP => Phosphate + H+ + Adenosine  (cytosol_0)
   Genes: (kb|g.2291.peg.4074) or (kb|g.2291.peg.44) or (kb|g.2291.peg.377)

50. ATP:nucleoside-diphosphate phosphatransferase, EC 2.7.4.6
   ATP + GDP <=> ADP + GTP  (cytosol_0)
   Genes: kb|g.2291.peg.3214

51. Inosine 5'-monophosphate phosphohydrolase, EC 3.1.3.5, 3.1.3.99
   H2O + IMP => Phosphate + H+ + Inosine  (cytosol_0)
   Genes: (kb|g.2291.peg.4074) or (kb|g.2291.peg.44) or (kb|g.2291.peg.377)

52. ATP phosphohydrolase (protein-secreting), EC 3.6.1.15, 3.6.1.3, 3.6.1.5
   H2O + ATP => ADP + Phosphate + H+  (cytosol_0)
   Genes: unknown gene

53. rxn04457
   H+ + 5-Hydroxy-2-oxo-4-ureido-2,5-dihydro-1H-imidazole-5-carboxylate => CO2 + (R)-Allantoin  (cytosol_0)
   Genes: unknown gene

54. rxn04456, EC 4.1.1.-
   H+ + 5-Hydroxy-2-oxo-4-ureido-2,5-dihydro-1H-imidazole-5-carboxylate => CO2 + Allantoin  (cytosol_0)
   Genes: unknown gene

Subsystem: Purine metabolism